carveme_model (zimmmermann-kogadeeva-group/GEMsembler): Metabolite Repair
Organism: an organism or community that the file does not name
6 reactions and 1 gene.
The model file names no subsystems; reactions are grouped by the subsystem or pathway that their identifiers have in BiGG, VMH, KEGG or MetaCyc, so a group may be only a fragment of its pathway.

- H2O + NADH -> (R)-NADHX in the cytosol. NADH hydratase, spontaneous (no gene).
- Adenosine 5'-(3-{5-[(2S)-5-carbamoyl-2-hydroxy-3,4-dihydropyridin-1-yl]-5-deoxy-?-D-ribofuranosyl} dihydrogen diphosphate) <-> (R)-NADHX in the cytosol. NADHX epimerase, encoded by WP_011101353.1.
- ADP + Adenosine 5'-(3-{5-[(2S)-5-carbamoyl-2-hydroxy-3,4-dihydropyridin-1-yl]-5-deoxy-?-D-ribofuranosyl} dihydrogen diphosphate) -> AMP + H+ + NADH + Phosphate in the cytosol. NADHX dehydratase, encoded by WP_011101353.1.
- H2O + NADPH -> (R)-NADPHX in the cytosol. NADPH hydratase, spontaneous (no gene).
- (R)-NADPHX <-> (S)-NADPHX in the cytosol. NADPHX epimerase, encoded by WP_011101353.1.
- ADP + (S)-NADPHX -> AMP + H+ + NADPH + Phosphate in the cytosol. NADPHX dehydratase, encoded by WP_011101353.1.